A KEGG organism pathway
Organism: Psychrobacillus sp. INOP01 (Prokaryotes > Bacteria > Bacilli > Psychrobacillus)
Projected from a reference pathway through KEGG orthologs, so not all of it need apply to this organism.

Reaction sequence 1
(1) UDP-N-acetyl-alpha-D-glucosamine => UDP-N-acetyl-2-amino-2-deoxy-D-glucuronate. UDP-N-acetyl-alpha-D-glucosamine + 2 NAD+ + H2O <=> UDP-N-acetyl-2-amino-2-deoxy-D-glucuronate + 2 NADH + 2 H+ (R00421, EC 1.1.1.136). Catalysed by UDP-N-acetyl-D-glucosamine/UDP-N-acetyl-D-galactosamine dehydrogenase: KD050_14960.
(2) UDP-N-acetyl-2-amino-2-deoxy-D-glucuronate <=> UDP-N-acetyl-D-galactosaminuronic acid (R08706, EC 5.1.3.45). Catalysed by UDP-N-acetylglucosamine/UDP-N-acetyl-alpha-D-glucosaminouronate 4-epimerase: KD050_14965.
(3) From the substrate of step 1: UDP-N-acetyl-alpha-D-glucosamine <=> UDP-N-acetyl-D-galactosamine (R00418, EC 5.1.3.7). Catalysed by UDP-N-acetylglucosamine/UDP-N-acetyl-alpha-D-glucosaminouronate 4-epimerase: KD050_14965.
(4) UDP-N-acetyl-D-galactosamine => UDP-N-acetyl-D-galactosaminuronic acid. UDP-N-acetyl-D-galactosamine + 2 NAD+ + H2O <=> UDP-N-acetyl-D-galactosaminuronic acid + 2 NADH + 2 H+ (R06894, EC 1.1.1.-). Catalysed by UDP-N-acetyl-D-glucosamine/UDP-N-acetyl-D-galactosamine dehydrogenase: KD050_14960.

Reaction sequence 2
(1) UDP-N-acetyl-alpha-D-glucosamine <=> UDP-N-acetyl-D-mannosamine (R00420, EC 5.1.3.14). Catalysed by UDP-N-acetylglucosamine 2-epimerase (non-hydrolysing): wecB (KD050_14495).
(2) UDP-N-acetyl-D-mannosamine => UDP-N-acetyl-D-mannosaminouronate. UDP-N-acetyl-D-mannosamine + 2 NAD+ + H2O <=> UDP-N-acetyl-D-mannosaminouronate + 2 NADH + 2 H+ (R03317, EC 1.1.1.336). Catalysed by UDP-N-acetyl-D-mannosaminuronic acid dehydrogenase: KD050_14765.

Reaction sequence 3 (genes listed for only part of it)
(1) D-Glucose 1-phosphate => dTDP-glucose. dTTP + D-Glucose 1-phosphate <=> Diphosphate + dTDP-glucose (R02328, EC 2.7.7.24). Catalysed by glucose-1-phosphate thymidylyltransferase: rfbA (KD050_04600).
(2) dTDP-glucose => dTDP-4-oxo-6-deoxy-D-glucose. dTDP-glucose <=> dTDP-4-oxo-6-deoxy-D-glucose + H2O (R06513, EC 4.2.1.46). Catalysed by dTDP-glucose 4,6-dehydratase: rfbB (KD050_04595).
(3) dTDP-4-oxo-6-deoxy-D-glucose => dTDP-4-dehydro-beta-L-rhamnose. Reaction R06514. No gene is listed for this step.
(4) dTDP-4-dehydro-beta-L-rhamnose => dTDP-L-rhamnose. Reaction R02777. No gene is listed for this step.

Further reactions
UDP-N-acetyl-alpha-D-glucosamine => UDP-2-acetamido-4-dehydro-2,6-dideoxyglucose. UDP-N-acetyl-alpha-D-glucosamine <=> UDP-2-acetamido-4-dehydro-2,6-dideoxyglucose + H2O (R10266, EC 4.2.1.135). Catalysed by UDP-N-acetylglucosamine 4,6-dehydratase: KD050_14935.
D-glycero-beta-D-manno-Heptose 1,7-bisphosphate => D-glycero-beta-D-manno-Heptose 1-phosphate. D-glycero-beta-D-manno-Heptose 1,7-bisphosphate + H2O <=> D-glycero-beta-D-manno-Heptose 1-phosphate + Orthophosphate (R05647, EC 3.1.3.82). Catalysed by D-glycero-D-manno-heptose 1,7-bisphosphate phosphatase: KD050_07210.
D-glycero-alpha-D-manno-Heptose 1,7-bisphosphate => D-glycero-alpha-D-manno-Heptose 1-phosphate. D-glycero-alpha-D-manno-Heptose 1,7-bisphosphate + H2O <=> D-glycero-alpha-D-manno-Heptose 1-phosphate + Orthophosphate (R09771, EC 3.1.3.83). Catalysed by D-glycero-D-manno-heptose 1,7-bisphosphate phosphatase: KD050_07210.
GDP-4-dehydro-6-deoxy-D-mannose => GDP-4-amino-4,6-dideoxy-alpha-D-mannose. GDP-4-amino-4,6-dideoxy-alpha-D-mannose + 2-Oxoglutarate <=> GDP-4-dehydro-6-deoxy-D-mannose + L-Glutamate (R10460, EC 2.6.1.102). Catalysed by perosamine synthetase: KD050_15350.
D-Glucose 1-phosphate <=> UDP-glucose. UTP + D-Glucose 1-phosphate <=> Diphosphate + UDP-glucose (R00289, EC 2.7.7.9). Catalysed by UTP--glucose-1-phosphate uridylyltransferase: galU (KD050_14865), galU (KD050_14940).
N-Acetyl-alpha-D-glucosamine 1-phosphate => UDP-N-acetyl-alpha-D-glucosamine. UTP + N-Acetyl-alpha-D-glucosamine 1-phosphate <=> Diphosphate + UDP-N-acetyl-alpha-D-glucosamine (R00416, EC 2.7.7.23). Catalysed by bifunctional UDP-N-acetylglucosamine pyrophosphorylase / glucosamine-1-phosphate N-acetyltransferase: glmU (KD050_11145).

This pathway is O-Antigen nucleotide sugar biosynthesis - Psychrobacillus sp. INOP01.
KEGG pathway psyb00541
Class: Metabolism > Glycan biosynthesis and metabolism

Modules complete in this genome
UDP-GalNAcA biosynthesis, UDP-GlcNAc => UDP-GalNAcA (M01036)
UDP-ManNAcA biosynthesis, UDP-GlcNAc => UDP-ManNAcA (M01014)
